One subsystem of KBase model GCF_000012005.1, a genome-scale metabolic model of Shigella dysenteriae Sd197: 4 reactions and 4 genes.
The model file names no subsystems; reactions are grouped by the subsystem or pathway that their identifiers have in BiGG, VMH, KEGG or MetaCyc, so a group may be only a fragment of its pathway.

1. (S)-3-Hydroxybutanoyl-CoA:NAD+ oxidoreductase, EC 1.1.1.211, 1.1.1.35
   NAD + (S)-3-Hydroxybutyryl-CoA <=> NADH + H+ + Acetoacetyl-CoA  (cytosol)
   Genes: SDY_2542 and SDY_3899
   KEGG R01975

2. Acetyl-CoA:acetyl-CoA C-acetyltransferase, EC 2.3.1.9
   2 Acetyl-CoA <=> CoA + Acetoacetyl-CoA  (cytosol)
   Genes: (SDY_2543 and SDY_3900) or (SDY_2543 and SDY_3900)
   KEGG R00238

3. (S)-3-Hydroxybutanoyl-CoA 3-epimerase, EC 5.1.2.3
   (S)-3-Hydroxybutyryl-CoA <=> (R)-3-Hydroxybutanoyl-CoA  (cytosol)
   Genes: SDY_2542 and SDY_3899
   KEGG R03276

4. (S)-3-Hydroxybutanoyl-CoA hydro-lyase, EC 4.2.1.-, 4.2.1.17, 4.2.1.55
   (S)-3-Hydroxybutyryl-CoA <=> H2O + Crotonyl-CoA  (cytosol)
   Genes: SDY_2542 and SDY_3899
   KEGG R03026

Genes: SDY_2542, SDY_3899, SDY_2543, SDY_3900

Subsystem: Fatty Acid Degradation